Inositol phosphate metabolism in Blautia nov ERR2230073
Subsystem of AGORA2 Blautia nov ERR2230073, a genome-scale metabolic model of Blautia nov ERR2230073, version 2.01. It holds 4 reactions and 2 genes.

1. Myo-Inositol 1-Phosphatase, EC 3.1.3.25
   H2O + 1D-myo-inositol 1-phosphate(2-) => myo-inositol + phosphate  (cytosol)
   Genes: ERR2230073.contigs.RAST.CDS.3517

2. inositol 2 dehydrogenase, EC 1.1.1.18
   myo-inositol + NAD+ => 2-Inosose + H+ + NADH  (cytosol)
   Genes: ERR2230073.contigs.RAST.CDS.3153

3. Myo-Inositol 3-Phosphatase, EC 3.1.3.25
   H2O + 1D-myo-inositol 3-phosphate(2-) => myo-inositol + phosphate  (cytosol)
   Genes: ERR2230073.contigs.RAST.CDS.3517

4. Myo-Inositol 4-Phosphatase, EC 3.1.3.25
   H2O + 1D-myo-inositol 4-phosphate(2-) => myo-inositol + phosphate  (cytosol)
   Genes: ERR2230073.contigs.RAST.CDS.3517